Exchange/demand reaction in an organism or community that the file does not name
Subsystem of Skeletal Muscle ['T1(81436)'] (ACabbia/tissueModels-distance), a genome-scale metabolic model of an organism or community that the file does not name. It holds 132 reactions.
The model file names no subsystems; reactions are grouped by the subsystem or pathway that their identifiers have in BiGG, VMH, KEGG or MetaCyc, so a group may be only a fragment of its pathway.

Boundary reactions, extracellular space, both ways: gamma-aminobutyric acid; 4-hydroxyphenylacetate; 5-methyltetrahydrofolate(2-); L-arabinitol; acetate; acetoacetate; acetaldehyde; adenine; adenosine; 2-oxoglutarate(2-); L-alanine; AMP(2-); L-arabinose; L-argininium(1+); L-asparagine; L-aspartate(1-); (R)-3-hydroxybutyrate; biotinate; butyrate; calcium(2+); choline; cholesterol; citrate(3-); chloride; carbon dioxide; (R)-carnitine; L-cysteine; cytidine; 2'-deoxyadenosine; 2'-deoxycytidine; glycochenodeoxycholate; 2-deoxy-D-ribose; 2'-deoxyuridine; ethanol; iron(2+); iron(3+); folic acid; formate; D-fructose; L-fucose; D-galactose; D-glucosamine; glycocholate; L-glutamine; L-glutamate(1-); glycine; glycerol; glycogen, structure 2 (glycogenin-1,6-{7[1,4-Glc], 4[1,4-Glc]}); glycogen, structure 4 (glycogenin-1,6-{2[1,4-Glc], [1,4-Glc]}); guanosine; glutathione disulfide(2-); glutathionate(1-); guanine; water; hydrogen peroxide; hyaluronic acid; 3-(4-deoxy-beta-D-gluc-4-enosyluronic acid)-N-acetyl-D-glucosamine; palmitate; L-histidine; histaminium; hypoxanthine; L-isoleucine; myo-inositol; inosine; potassium(1+); (R)-lactate; (S)-lactate; lactose; L-cystine; L-leucine; linoleate; alpha-linolenate; gamma-linolenate; L-lysinium(1+); maltose; alpha-maltotriose; D-mannose; L-methionine; sodium(1+); nicotinic acid; nicotinamide; ammonium; dioxygen; stearate; oleate; ornithine; oxalate(2-); L-phenylalanine; ferroheme b; hydrogenphosphate; pantothenic acid; propionate; L-proline; pyridoxaminium(1+); pyridoxal; pyridoxine; pyruvate; D-ribose; riboflavin; L-serine; sulfate; starch, structure 1 (1,6-{7[1,4-Glc], 4[1,4-Glc]}); starch, structure 2 (1,6-{2[1,4-Glc], [1,4-Glc]}); succinate(2-); sucrose; taurine; taurocholate; (6S)-5,6,7,8-tetrahydrofolate(2-); thiamine(1+); L-threonine; thymidine; L-tryptophan; myristate; L-tyrosine; uracil; Urea; uridine; L-valine; xylitol; aldehydo-N-acetyl-D-mannosamine; formaldehyde; 1,4-butanediammonium; pyridoxal 5'-phosphate(2-); spermidine(3+); diphosphate(3-); dodecanoate; 3-methyl-2-oxovalerate; 5'-S-methyl-5'-thioadenosine; S-adenosyl-L-homocysteine; (S)-malate(2-); sn-glycerol 3-phosphate(2-); fluvastatin.